Valine, leucine and isoleucine biosynthesis in Gardnerella vaginalis AMD
Subsystem of 682147.3 (emmamglass/Gardnerella_Pangenome), a genome-scale metabolic model of Gardnerella vaginalis AMD. It holds 4 reactions and 3 genes.
The model file names no subsystems; reactions are grouped by the subsystem or pathway that their identifiers have in BiGG, VMH, KEGG or MetaCyc, so a group may be only a fragment of its pathway.
Gene identifiers with a prefix, such as gva:HMPREF0424_1311, appear to be sequence matches in KEGG and can belong to other species.

reaction | equation | compartment | EC | gene rule | PMID
rxn29946_c: Valine--Pyruvate Aminotransferase | Pyruvate + L-Valine <-> 3-Methyl-2-oxobutanoate + L-Alanine | cytosol | 2.6.1.66 | gva:HMPREF0424_1311 or gva:HMPREF0424_0819 | -
rxn27667_c: Acetolactate Synthase | Pyruvate + H+ + 2-Oxobutyrate <-> CO2 + 2-Aceto-2-hydroxybutanoate | cytosol | 2.2.1.6 | gva:HMPREF0424_1043 | -
rxn30334_c: (S)-2-acetolactate pyruvate-lyase (carboxylating) | 2 Pyruvate + H+ -> CO2 + (2S)-2-hydroxy-2-methyl-3-oxobutanoate | cytosol | 2.2.1.6, 4.1.3.18 | gva:HMPREF0424_1043 | -
rxn32500_c: (S)-2-Acetolactate methylmutase | (2S)-2-hydroxy-2-methyl-3-oxobutanoate <-> 2-Oxo-3-hydroxyisovalerate | cytosol | 1.1.1.86, 5.4.99.3 | - | -